KBase model GCF_000007365.1: One carbon pool by folate
Organism: Buchnera aphidicola str. Sg (Schizaphis graminum)
8 reactions and 4 genes.
The model file names no subsystems; reactions are grouped by the subsystem or pathway that their identifiers have in BiGG, VMH, KEGG or MetaCyc, so a group may be only a fragment of its pathway.

1. 5-methyltetrahydrofolate:NADP+ oxidoreductase, EC 1.5.1.20
   NADP + 5-Methyltetrahydrofolate <-> NADPH + H+ + 5-10-Methylenetetrahydrofolate  (cytosol)
   Genes: metF [BUSG_RS00240]

2. 5,10-methylenetetrahydrofolate:NADP+ oxidoreductase, EC 1.5.1.5
   NADP + 5-10-Methylenetetrahydrofolate <-> NADPH + 5-10-Methenyltetrahydrofolate  (cytosol)
   Genes: folD [BUSG_RS02465]

3. 5,10-Methenyltetrahydrofolate 5-hydrolase(decyclizing), EC 3.5.4.9
   H2O + 5-10-Methenyltetrahydrofolate <-> H+ + 10-Formyltetrahydrofolate  (cytosol)
   Genes: folD [BUSG_RS02465]

4. 5-methyltetrahydrofolate:NAD+ oxidoreductase, EC 1.5.1.20
   NAD + 5-Methyltetrahydrofolate <-> NADH + H+ + 5-10-Methylenetetrahydrofolate  (cytosol)
   Genes: metF [BUSG_RS00240]

5. 5-Formyltetrahydrofolate cyclo-ligase (ADP-forming), EC 6.3.3.2
   ATP + 5-Formyltetrahydrofolate -> ADP + Phosphate + 5-10-Methenyltetrahydrofolate  (cytosol)
   Genes: BUSG_RS02065

6. 5,6,7,8-Tetrahydrofolate:NADP+ oxidoreductase, EC 1.5.1.3
   NADP + Tetrahydrofolate <-> NADPH + H+ + Dihydrofolate  (cytosol)
   Genes: folA [BUSG_RS00735]

7. Dihydrofolate:NADP+ oxidoreductase, EC 1.5.1.3
   NADP + Dihydrofolate <-> NADPH + H+ + Folate  (cytosol)
   Genes: folA [BUSG_RS00735]

8. Formate:tetrahydrofolate ligase (ADP-forming), EC 6.3.4.3
   ATP + Formate + Tetrahydrofolate -> ADP + Phosphate + 10-Formyltetrahydrofolate  (cytosol)